# Cardiolipin Biosynthesis CL(i-12:0/i-22:0/i-22:0/a-13:0)[rac] (SMP0535404)

Organism: Mus musculus
Category: Metabolite Pathway / Metabolic

## Description
Cardiolipin (CL) is an important component of the inner mitochondrial membrane where it constitutes about 20% of the total lipid composition. It is essential for the optimal function of numerous enzymes that are involved in mitochondrial energy metabolism (Wikipedia). Cardiolipin biosynthesis occurs mainly in the mitochondria, but there also exists an alternative synthesis route for CDP-diacylglycerol that takes place in the endoplasmic reticulum. This second route may supplement this pathway. All membrane-localized enzymes are coloured dark green in the image. First, dihydroxyacetone phosphate (or glycerone phosphate) from glycolysis is used by the cytosolic enzyme glycerol-3-phosphate dehydrogenase [NAD(+)] to synthesize sn-glycerol 3-phosphate. Second, the mitochondrial outer membrane enzyme glycerol-3-phosphate acyltransferase esterifies an acyl-group to the sn-1 position of sn-glycerol 3-phosphate to form 1-acyl-sn-glycerol 3-phosphate (lysophosphatidic acid or LPA). Third, the enzyme 1-acyl-sn-glycerol-3-phosphate acyltransferase converts LPA into phosphatidic acid (PA or 1,2-diacyl-sn-glycerol 3-phosphate) by esterifying an acyl-group to the sn-2 position of the glycerol backbone. PA is then transferred to the inner mitochondrial membrane to continue cardiolipin synthesis. Fourth, magnesium-dependent phosphatidate cytidylyltransferase catalyzes the conversion of PA into CDP-diacylglycerol. Fifth, CDP-diacylglycerol--glycerol-3-phosphate 3-phosphatidyltransferase synthesizes phosphatidylglycerophosphate (PGP). Sixth, phosphatidylglycerophosphatase and protein-tyrosine phosphatase dephosphorylates PGP to form phosphatidylglycerol (PG). Last, cardiolipin synthase catalyzes the synthesis of cardiolipin by transferring a phosphatidyl group from a second CDP-diacylglycerol to PG. It requires a divalent metal cation cofactor.

## Reactions among these elements
1. Dihydroxyacetone phosphate + NADH => Glycerol 3-phosphate + NAD; catalyst: Glycerol-3-phosphate dehydrogenase [NAD(+)], cytoplasmic (Gpd1)
2. Isododecanoyl-CoA + Glycerol 3-phosphate => Coenzyme A + LysoPA(i-12:0/0:0); catalyst: Glycerol-3-phosphate acyltransferase
3. LysoPA(i-12:0/0:0) + Isodocosanoyl-CoA => PA(i-12:0/i-22:0) + Coenzyme A; catalyst: 1-Acyl-sn-glycerol-3-phosphate acyltransferase epsilon
4. Cytidine triphosphate + PA(i-12:0/i-22:0) => Pyrophosphate + CDP-DG(i-12:0/i-22:0); catalyst: Phosphatidate cytidylyltransferase 2
5. CDP-DG(i-12:0/i-22:0) + Glycerol 3-phosphate => PGP(i-12:0/i-22:0) + Cytidine monophosphate; catalyst: CDP-diacylglycerol--glycerol-3-phosphate 3-phosphatidyltransferase, mitochondrial

## Proteins
Glycerol-3-phosphate dehydrogenase [NAD(+)], cytoplasmic (Gpd1, P13707); Glycerol-3-phosphate dehydrogenase [NAD(+)], cytoplasmic (Gpd1, Q5DTS5); 1-Acyl-sn-glycerol-3-phosphate acyltransferase epsilon (Agpat5, Q9D1E8); 1-acyl-sn-glycerol-3-phosphate acyltransferase epsilon (Agpat5, Q8CGN6); Phosphatidate cytidylyltransferase 2 (Cds2, Q99L43); Phosphatidate cytidylyltransferase 2 (Cds2, Q6NSU1); CDP-diacylglycerol--glycerol-3-phosphate 3-phosphatidyltransferase, mitochondrial (Pgs1, Q8BHF7); CDP-diacylglycerol--glycerol-3-phosphate 3-phosphatidyltransferase, mitochondrial (Pgs1, Q8R4R7); Phosphatidylglycerophosphatase and protein-tyrosine phosphatase 1 (Ptpmt1, Q66GT5); Phosphatidylglycerophosphatase and protein-tyrosine phosphatase 1 (Ptpmt1, Q9D622); Glycerol-3-phosphate acyltransferase; Cardiolipin synthase

## Genes in the diagram
Gpam, Crls1

## Metabolites
CDP-DG(i-12:0/i-22:0); CDP-DG(i-22:0/a-13:0); Coenzyme A; Cytidine monophosphate; Cytidine triphosphate; Dihydroxyacetone phosphate; Glycerol 3-phosphate; Hydrogen Ion; Isodocosanoyl-CoA; Isododecanoyl-CoA; LysoPA(i-12:0/0:0); NAD; NADH; PA(i-12:0/i-22:0); PG(16:0/16:0); PGP(i-12:0/i-22:0); Phosphate; Pyrophosphate; Water

## References
PMID 3027100, PMID 3755721, PMID 3015943, PMID 1721057, PMID 16682971, PMID 16141072